Phenylalanine metabolism in Staphylococcus aureus M1103
Subsystem of AGORA2 Staphylococcus aureus M1103, a genome-scale metabolic model of Staphylococcus aureus M1103, version 2.01. It holds 11 reactions and 11 genes.

1. 3-deoxy-D-arabino-heptulosonate 7-phosphate synthetase, EC 4.1.2.15
   D-Erythrose 4-phosphate + H2O + Phosphoenolpyruvate => 2-Dehydro-3-deoxy-D-arabino-heptonate 7-phosphate + phosphate  (cytosol)
   Genes: unknown genes and U5S_RS16740

2. 3-dehydroquinate synthase, EC 4.2.3.4
   2-Dehydro-3-deoxy-D-arabino-heptonate 7-phosphate => 3-Dehydroquinate + phosphate  (cytosol)
   Genes: U5S_RS15150

3. 3-dehydroquinate dehydratase, irreversible, EC 4.2.1.10
   3-Dehydroquinate => 3-Dehydroshikimate + H2O  (cytosol)
   Genes: U5S_RS11910

4. shikimate dehydrogenase, EC 1.1.1.25
   3-Dehydroshikimate + H+ + NADPH <=> NADP+ + Shikimate  (cytosol)
   Genes: U5S_RS16090

5. shikimate kinase, EC 2.7.1.71
   ATP + Shikimate => ADP + H+ + Shikimate 5-phosphate  (cytosol)
   Genes: 1158469.3.2356_1.peg

6. 3-phosphoshikimate 1-carboxyvinyltransferase, EC 2.5.1.19
   Phosphoenolpyruvate + Shikimate 5-phosphate <=> 5-O-(1-Carboxyvinyl)-3-phosphoshikimate + phosphate  (cytosol)
   Genes: 1158469.3.2219_6.peg

7. chorismate synthase, EC 4.2.3.5
   5-O-(1-Carboxyvinyl)-3-phosphoshikimate => chorismate + phosphate  (cytosol)
   Genes: 1158469.3.2221.peg

8. chorismate mutase, EC 5.4.99.5
   chorismate => Prephenate  (cytosol)
   Genes: 1158469.3.2545_10.peg

9. L-arogenate:2-oxoglutarate aminotransferase, EC 2.6.1.57
   L-Arogenate + Oxaloacetate <=> L-aspartate + Prephenate  (cytosol)
   Genes: 1158469.3.1481_17.peg or 1158469.3.25_21.peg

10. prephenate dehydratase, EC 4.2.1.51
   H+ + Prephenate => CO2 + H2O + keto-phenylpyruvate  (cytosol)
   Genes: 1158469.3.2723_13.peg

11. Phenylalanine Transaminase, EC 2.6.1.1, 2.6.1.42, 2.6.1.5, 2.6.1.57, 2.6.1.58, 2.6.1.9
   2-Oxoglutarate + L-phenylalanine <=> L-glutamate + keto-phenylpyruvate  (cytosol)
   Genes: 1158469.3.1481_17.peg or 1158469.3.25_21.peg

Genes: 1158469.3.2545_10.peg, 1158469.3.2221.peg, U5S_RS16740, U5S_RS15150, U5S_RS11910, 1158469.3.1481_17.peg, 1158469.3.25_21.peg, 1158469.3.2723_13.peg, 1158469.3.2219_6.peg, U5S_RS16090, 1158469.3.2356_1.peg